1034347.3 (emmamglass/ProbioticsAndWomensHealth): Pentose and glucuronate interconversions
Organism: Robertmurraya massiliosenegalensis JC6
15 reactions and 19 genes.
The model file names no subsystems; reactions are grouped by the subsystem or pathway that their identifiers have in BiGG, VMH, KEGG or MetaCyc, so a group may be only a fragment of its pathway.
Gene identifiers with a prefix, such as bmur:ABE28_015880, appear to be sequence matches in KEGG and can belong to other species.

1. GALU (rxn38117_c), EC 2.7.7.9
   UTP + Glucose-1-phosphate <-> PPi + UDP-glucose  (cytosol)
   Genes: bmur:ABE28_015880 or lao:AOX59_15925

2. D-mannonate hydro-lyase (rxn03885_c), EC 4.2.1.8
   D-Mannonate -> H2O + 2-keto-3-deoxygluconate  (cytosol)
   Genes: paeh:H70357_25845 or paen:P40081_25555

3. 2-Dehydro-3-deoxy-D-gluconate:NAD+ 5-oxidoreductase (rxn01124_c), EC 1.1.1.125, 1.1.1.127
   NAD + 2-keto-3-deoxygluconate <-> 2,5-Diketo-3-deoxy-D-gluconate + NADH + H+  (cytosol)
   Genes: swa:A284_11480

4. 2-Dehydro-3-Deoxy-D-Pentonate Glycolaldehyde-Lyase (Pyruvate-Forming) (rxn01306_c), EC 4.1.2.28
   2-Dehydro-3-deoxy-D-xylonate <-> Glycolaldehyde + Pyruvate  (cytosol)
   Genes: sera:Ser39006_001485 or lrs:PX52LOC_00995

5. D-xylose aldose-ketose-isomerase (rxn38835_c), EC 5.3.1.5
   alpha-D-Xylose <-> D-Lyxulose  (cytosol)
   Genes: gtn:GTNG_1757

6. Xylulokinase (rxn32122_c), EC 2.7.1.17
   D-Lyxulose + ATP <-> D-Xylulose5-phosphate + ADP + H+  (cytosol)
   Genes: bon:A361_14470

7. D-glucuronate aldose-ketose-isomerase (rxn15213_c), EC 5.3.1.12
   beta-D-Glucuronic acid <-> D-Fructuronate  (cytosol)
   Genes: panc:E2636_16355 or plx:CW734_04730

8. D-Mannonate:NAD+ 5-oxidoreductase (rxn01775_c), EC 1.1.1.57
   D-Mannonate + NAD <-> NADH + H+ + D-Fructuronate  (cytosol)
   Genes: pgm:PGRAT_22630 or paeh:H70357_25840

9. D-Galacturonate aldose-ketose-isomerase (rxn15293_c), EC 5.3.1.12
   galacturonate <-> D-Tagaturonate  (cytosol)
   Genes: panc:E2636_16355 or plx:CW734_04730

10. D-Altronate:NAD+ 3-oxidoreductase (rxn01857_c), EC 1.1.1.58
   D-Altronate + NAD <-> NADH + H+ + D-Tagaturonate  (cytosol)
   Genes: sbu:SpiBuddy_3010

11. ATP:D-ribulose 5-phosphotransferase (rxn15219_c), EC 2.7.1.16
   alpha-D-Ribulose + ATP <-> ADP + H+ + D-Ribulose5-phosphate  (cytosol)
   Genes: coh:EAV92_13415

12. ATP:L-ribulose 5-phosphotransferase (rxn01763_c), EC 2.7.1.16
   L-Ribulose + ATP <-> L-ribulose-5-phosphate + ADP + H+  (cytosol)
   Genes: coh:EAV92_13415

13. Ribulose Phosphate 3 Epimerase (rxn33862_c), EC 5.-.-.-, 5.1.3.1, 5.1.3.22
   L-ribulose-5-phosphate <-> L-Xylulose 5-phosphate  (cytosol)
   Genes: bacq:DOE78_12280

14. 2-dehydro-3-deoxy-D-arabinonate hydro-lyase (2,5-dioxopentanoate-forming) (rxn16048_c), EC 4.2.1.141
   2-Dehydro-3-deoxy-D-xylonate -> H2O + 2,5-Dioxopentanoate  (cytosol)

15. 2,5-dioxopentanoate:NADP+ 5-oxidoreductase (rxn00196_c), EC 1.2.1.26, 1.2.1.3
   2,5-Dioxopentanoate + H2O + NADP <-> NADPH + 2-Oxoglutarate + 2 H+  (cytosol)
   Genes: bacq:DOE78_08980 or bon:A361_12885 or bcoh:BC6307_14935